Anaplerotic Reactions in Brevundimonas bacteroides DSM 4726
Subsystem of EMBL GEMs Brevundimonas bacteroides DSM 4726, a genome-scale metabolic model of Brevundimonas bacteroides DSM 4726. It holds 7 reactions and 8 genes.
The model file names no subsystems; reactions are grouped by the subsystem or pathway that their identifiers have in BiGG, VMH, KEGG or MetaCyc, so a group may be only a fragment of its pathway.

1. Isocitrate lyase (ICL), EC 4.1.3.1
   Isocitrate -> Glyoxylate + Succinate  (cytosol)
   Genes: WP_029415641.1

2. Malate synthase (MALS), EC 2.3.3.9
   Acetyl-CoA + Glyoxylate + H2O -> CoA + H+ + L-Malate  (cytosol)
   Genes: WP_029414718.1

3. Malic enzyme (NADP) (ME2), EC 1.1.1.40
   L-Malate + NADP+ -> CO2 + NADPH + Pyruvate  (cytosol)
   Genes: WP_029418301.1

4. Inorganic diphosphatase (PPA), EC 3.6.1.1
   H2O + Diphosphate -> H+ + 2 Phosphate  (cytosol)
   Genes: WP_029415347.1 or WP_029415387.1 or WP_029417042.1

5. Inorganic triphosphatase (PPA2), EC 3.6.1.25
   H2O + Inorganic triphosphate -> H+ + Phosphate + Diphosphate  (cytosol)
   Genes: WP_029415347.1 or WP_029415387.1

6. Phosphoenolpyruvate carboxylase (PPC), EC 4.1.1.31
   CO2 + H2O + Phosphoenolpyruvate -> H+ + Oxaloacetate + Phosphate  (cytosol)
   Genes: WP_029415916.1

7. Phosphoenolpyruvate carboxykinase (PPCK), EC 4.1.1.49
   ATP + Oxaloacetate -> ADP + CO2 + Phosphoenolpyruvate  (cytosol)
   Genes: WP_029415107.1

Genes: WP_029415641.1, WP_029414718.1, WP_029418301.1, WP_029415347.1, WP_029415387.1, WP_029417042.1, WP_029415916.1, WP_029415107.1